One subsystem of Lactobacillus paracasei strain 1316.rep1_LPAR (Tjmoutinho/Lactobacillus), a genome-scale metabolic model of Lacticaseibacillus paracasei: 11 reactions and 7 genes.
The model file names no subsystems; reactions are grouped by the subsystem or pathway that their identifiers have in BiGG, VMH, KEGG or MetaCyc, so a group may be only a fragment of its pathway.

1. 5-methyltetrahydrofolate:NADP+ oxidoreductase, EC 1.5.1.20
   NADP + 5-Methyltetrahydrofolate <=> NADPH + H+ + 5-10-Methylenetetrahydrofolate  (cytosol)
   Genes: 1597_._17_._peg_._2295

2. 5,10-methylenetetrahydrofolate:NADP+ oxidoreductase, EC 1.5.1.5
   NADP + 5-10-Methylenetetrahydrofolate <=> NADPH + 5-10-Methenyltetrahydrofolate  (cytosol)
   Genes: 1597_._17_._peg_._653 and 1597_._17_._peg_._653

3. 5,10-Methenyltetrahydrofolate 5-hydrolase(decyclizing), EC 3.5.4.9
   H2O + 5-10-Methenyltetrahydrofolate <=> H+ + 10-Formyltetrahydrofolate  (cytosol)
   Genes: 1597_._17_._peg_._2028 or (1597_._17_._peg_._653 and 1597_._17_._peg_._653)

4. Formate:tetrahydrofolate ligase (ADP-forming), EC 6.3.4.3
   ATP + Formate + Tetrahydrofolate <=> ADP + Phosphate + 10-Formyltetrahydrofolate  (cytosol)
   Genes: 1597_._17_._peg_._2028

5. rxn03005, EC 2.1.2.2
   2 H+ + Tetrahydrofolate + N-Formyl-GAR <=> H2O + 5-10-Methenyltetrahydrofolate + GAR  (cytosol)
   Genes: 1597_._17_._peg_._355

6. S-Aminomethyldihydrolipoylprotein:(6S)-tetrahydrofolate aminomethyltransferase (ammonia-forming), EC 2.1.2.10
   H2O + 5-10-Methenyltetrahydrofolate <=> H+ + 5-Formyltetrahydrofolate  (cytosol)
   Genes: 1597_._17_._peg_._355

7. 5-Formyltetrahydrofolate:L-glutamate N-formiminotransferase, EC 2.1.2.5
   L-Glutamate + 5-Formyltetrahydrofolate <=> H+ + Tetrahydrofolate + N-Formyl-L-glutamate  (cytosol)
   Genes: 1597_._17_._peg_._667

8. 5,6,7,8-Tetrahydrofolate:NADP+ oxidoreductase, EC 1.5.1.3
   NADP + Tetrahydrofolate <=> NADPH + H+ + Dihydrofolate  (cytosol)
   Genes: 1597_._17_._peg_._2100

9. Dihydrofolate:NADP+ oxidoreductase, EC 1.5.1.3
   NADP + Dihydrofolate <=> NADPH + H+ + Folate  (cytosol)
   Genes: 1597_._17_._peg_._2100

10. 5-Formyltetrahydrofolate cyclo-ligase (ADP-forming), EC 6.3.3.2
   ATP + 5-Formyltetrahydrofolate => ADP + Phosphate + 5-10-Methenyltetrahydrofolate  (cytosol)
   Genes: 1597_._17_._peg_._789

11. 5-methyltetrahydrofolate:NAD+ oxidoreductase, EC 1.5.1.20
   NAD + 5-Methyltetrahydrofolate <=> NADH + H+ + 5-10-Methylenetetrahydrofolate  (cytosol)
   Genes: 1597_._17_._peg_._2295

Subsystem: One carbon pool by folate